One subsystem of NT5014 (franciscozorrilla/melanie_screen_GEMs), a genome-scale metabolic model of an organism or community that the file does not name: 3 reactions and 5 genes.
The model file names no subsystems; reactions are grouped by the subsystem or pathway that their identifiers have in BiGG, VMH, KEGG or MetaCyc, so a group may be only a fragment of its pathway.

reaction | equation | compartment | EC | gene rule | PMID
FRDO | NADP+ + Reduced ferredoxin <=> H+ + NADPH + Oxidized ferredoxin | cytosol | 1.18.1.2 | NZ_DS499579_1_11 and NZ_DS499579_1_12 | -
LDH D1 | D-Lactate + Menaquinone 6 => Pyruvate + Menaquinol 6 | cytosol | - | - | -
NDH 1 | 3 H+ [cytosol] + NADPH [cytosol] + Menaquinone 6 [cytosol] => NADP+ [cytosol] + 2 H+ [extracellular space] + Menaquinol 6 [cytosol] | several | - | NZ_DS499579_1_341 and NZ_DS499579_1_342 and NZ_DS499579_1_345 | -

Subsystem: Respiratory chain